Enterococcus_faecalis (RamanLab/Metabolic-Modelling-of-the-ISS-Microbiome): Porphyrin and chlorophyll metabolism
Organism: Enterococcus faecalis
15 reactions and 2 genes.
The model file names no subsystems; reactions are grouped by the subsystem or pathway that their identifiers have in BiGG, VMH, KEGG or MetaCyc, so a group may be only a fragment of its pathway.

1. L-Glutamate:tRNA(Glu) ligase (AMP-forming) (rxn06937_c0), EC 6.1.1.17, 6.1.1.24
   ATP + L-Glutamate + tRNA-Glu → PPi + AMP + H+ + L-Glutamyl-tRNA-Glu  (cytosol)
   Genes: EF0043
   Rhea 18400, 23541; KEGG R05578; MetaNetX MNXR100295

2. Protoporphyrinogen-IX:oxygen oxidoreductase (rxn02304_c0), EC 1.3.3.4
   6 H2O + 2 Protoporphyrin → 3 O2 + 2 ProtoporphyrinogenIX  (cytosol)
   Rhea 25579; KEGG R03222; MetaNetX MNXR103128, MNXR103132

3. Coproporphyrinogen:oxygen oxidoreductase(decarboxylating) (rxn02303_c0), EC 1.3.3.3
   ProtoporphyrinogenIX + 2 CO2 + 2 H2O → 2 H+ + O2 + CoproporphyrinogenIII  (cytosol)
   Rhea 18260, 18258; KEGG R03220; MetaNetX MNXR96880

4. Uroporphyrinogen-III carboxy-lyase (rxn02288_c0), EC 4.1.1.37
   4 CO2 + CoproporphyrinogenIII → 4 H+ + UroporphyrinogenIII  (cytosol)
   Rhea 19866, 19868; KEGG R03197; MetaNetX MNXR105140

5. S-Adenosyl-L-methionine:uroporphyrin-III C-methyltransferase (rxn02287_c0), EC 2.1.1.107
   2 S-Adenosyl-L-methionine + UroporphyrinogenIII → Precorrin 2 + 2 S-Adenosyl-homocysteine + H+  (cytosol)
   Rhea 32460, 19090; KEGG R03194; MetaNetX MNXR105137

6. S-Adenosyl-L-methionine:uroporphyrin-III C-methyltransferase (rxn02774_c0), EC 1.3.1.76
   NAD + Precorrin 2 → NADH + 2 H+ + Sirohydrochlorin  (cytosol)
   Rhea 15616; KEGG R03947; MetaNetX MNXR104373

7. S-Adenosyl-L-methionine:uroporphyrin-III C-methyltransferase (rxn02056_c0), EC 4.99.1.4
   Fe2+ + Sirohydrochlorin → Siroheme + 2 H+  (cytosol)
   Rhea 24363, 24361; KEGG R02864; MetaNetX MNXR104375

8. ATP:cobinamide Cobeta-adenosyltransferase (rxn05029_c0), EC 2.5.1.17
   ATP + Cobinamide + H+ → Adenosyl cobinamide + Triphosphate  (cytosol)
   Rhea 14728; KEGG R07268; MetaNetX MNXR110951, MNXR134792

9. Adenosyl cobinamide kinase (rxn03536_c0), EC 2.7.1.156
   ATP + Adenosyl cobinamide → ADP + H+ + Adenosyl cobinamide phosphate  (cytosol)
   Rhea 15770, 15772; KEGG R05221; MetaNetX MNXR95465

10. Adenosyl cobinamide phosphate guanyltransferase (rxn03537_c0), EC 2.7.7.62
   GTP + Adenosyl cobinamide phosphate → H+ + Adenosylcobinamide-GDP + PPi  (cytosol)
   Rhea 22715; KEGG R05222; MetaNetX MNXR95216

11. Adenosylcobalamin 5'-phosphate synthase (rxn03538_c0), EC 2.7.8.26
   Adenosylcobinamide-GDP + alpha-Ribazole → Calomide + GMP + H+  (cytosol)
   Rhea 16052; KEGG R05223; MetaNetX MNXR125857

12. Fe(II):oxygen oxidoreductase (rxn00056_c0), EC 1.16.3.1
   2 H2O + 4 fe3 → 4 Fe2+ + 4 H+ + O2  (cytosol)
   Rhea 11151, 11149; KEGG R00078; MetaNetX MNXR99561

13. protoheme ferro-lyase (protoporphyrin-forming) (rxn00224_c0), EC 4.99.1.1
   Protoporphyrin + Fe2+ ⇌ Heme + 2 H+  (cytosol)
   Genes: EF1989
   Rhea 22587, 22586; KEGG R00310; MetaNetX MNXR99471, MNXR138966

14. Nicotinate-nucleotide:dimethylbenzimidazole phospho-D-ribosyltransferase (rxn02897_c0), EC 2.4.2.21
   Nicotinate ribonucleotide + Dimethylbenzimidazole → Niacin + alpha-Ribazole 5'-phosphate + H+  (cytosol)
   Rhea 11197, 11199; KEGG R04148; MetaNetX MNXR101979, MNXR139254

15. alpha-ribazole 5-phosphate phosphatase (rxn03150_c0), EC 3.1.3.73
   alpha-Ribazole 5'-phosphate + H2O → alpha-Ribazole + Phosphate  (cytosol)
   Rhea 24459, 30370; KEGG R04594; MetaNetX MNXR104116

Genes: EF0043, EF1989